Pathway: Streptomycin biosynthesis - Aeromonas hydrophila YL17
KEGG pathway ahd00521
Organism: Aeromonas hydrophila YL17 (Prokaryotes > Bacteria > other Gammaproteobacteria > Aeromonas)
Derived from the reference map by orthology, which does not show that the pathway is active here.
Class: Metabolism > Biosynthesis of other secondary metabolites

dTDP-L-Rha biosynthesis, Glc-1P => dTDP-L-Rha (module M00793, complete in this genome)
Step 1: D-Glucose 1-phosphate => dTDP-glucose. dTTP + D-Glucose 1-phosphate <=> Diphosphate + dTDP-glucose (R02328, EC 2.7.7.24). Catalysed by glucose-1-phosphate thymidylyltransferase: AI20_04905.
Step 2: dTDP-glucose => dTDP-4-oxo-6-deoxy-D-glucose. dTDP-glucose <=> dTDP-4-oxo-6-deoxy-D-glucose + H2O (R06513, EC 4.2.1.46). Catalysed by dTDP-glucose 4,6-dehydratase: AI20_04900.
Step 3: dTDP-4-oxo-6-deoxy-D-glucose <=> dTDP-4-dehydro-beta-L-rhamnose (R06514, EC 5.1.3.13). Catalysed by dTDP-4-dehydrorhamnose 3,5-epimerase: AI20_04910.
Step 4: dTDP-4-dehydro-beta-L-rhamnose => dTDP-L-rhamnose. dTDP-L-rhamnose + NADP+ <=> dTDP-4-dehydro-beta-L-rhamnose + NADPH + H+ (R02777, EC 1.1.1.133). Catalysed by dTDP-4-dehydrorhamnose reductase: AI20_04965.

Further reactions
  D-Glucose 1-phosphate <=> D-Glucose 6-phosphate (R08639, EC 5.4.2.2). Catalysed by phosphoglucomutase: AI20_11485.
  1D-myo-Inositol 3-phosphate => myo-Inositol. 1D-myo-Inositol 3-phosphate + H2O <=> myo-Inositol + Orthophosphate (R01187, EC 3.1.3.25). Catalysed by myo-inositol-1(or 4)-monophosphatase: AI20_10485.
  D-Glucose => D-Glucose 6-phosphate. ATP + D-Glucose <=> ADP + D-Glucose 6-phosphate (R00299, EC 2.7.1.2). Catalysed by glucokinase: glk (AI20_12415).

Modules complete in this genome
  dTDP-L-Rha biosynthesis, Glc-1P => dTDP-L-Rha (M00793)
